AGORA2 Streptococcus agalactiae FSL F2 343: Drug metabolism
Organism: Streptococcus agalactiae FSL F2 343
174 reactions and 3 genes.

1. 1-hydroxy S-ibuprofen beta-glucuronidase
   1-hydroxy S-ibuprofen-glucuronide + H2O -> 1-hydroxy S-ibuprofen + D-glucuronate + H+  (cytosol)
   Genes: 1154800.3.2078_56.peg

2. 1-OH-midazolam-glucuronide beta-glucuronidase
   1-OH-midazolam-glucuronide + H2O -> 1-OH-midazolam + D-glucuronate  (cytosol)
   Genes: 1154800.3.2078_56.peg

3. 2-hydroxy-atorvastatin-acyl-glucuronide beta-glucuronidase
   2-hydroxy-atorvastatin-acyl-glucuronide + H2O -> 2-hydroxy-atorvastatin-acid / ortho-hydroxy-atorvastatin acid + D-glucuronate + H+  (cytosol)
   Genes: 1154800.3.2078_56.peg

4. 2-hydroxy-atorvastatin-lactone-glucuronide beta-glucuronidase
   2-hydroxy-atorvastatin-lactone-glucuronide + H2O -> 2-hydroxy-atorvastatin-lactone / ortho-hydroxy-atorvastatin lactone + D-glucuronate  (cytosol)
   Genes: 1154800.3.2078_56.peg

5. 2-hydroxy-S-ibuprofen beta-glucuronidase
   2-hydroxy S-ibuprofen-glucuronide + H2O -> 2-hydroxy-S-ibuprofen + D-glucuronate + H+  (cytosol)
   Genes: 1154800.3.2078_56.peg

6. 2-Hydroxy Carbamazepine Glucuronide beta-glucuronidase
   2-Hydroxy Carbamazepine Glucuronide + H2O -> 2-Hydroxycarbamazepine + D-glucuronate  (cytosol)
   Genes: 1154800.3.2078_56.peg

7. 2-Hydroxymetronidazole Glucuronide beta-glucuronidase
   2-Hydroxymetronidazole Glucuronide + H2O -> 2-Hydroxymetronidazole + D-glucuronate  (cytosol)
   Genes: 1154800.3.2078_56.peg

8. 3-hydroxy S-ibuprofen beta-glucuronidase
   3-hydroxy S-ibuprofen-glucuronide + H2O -> 3-hydroxy S-ibuprofen + D-glucuronate + H+  (cytosol)
   Genes: 1154800.3.2078_56.peg

9. 3-Hydroxy Carbamazepine Glucuronide beta-glucuronidase
   3-Hydroxy Carbamazepine Glucuronide + H2O -> 3-Hydroxycarbamazepine + D-glucuronate  (cytosol)
   Genes: 1154800.3.2078_56.peg

10. 3-Hydroxydesloratadine Glucuronide beta-glucuronidase
   3-Hydroxydesloratadine Glucuronide + H2O -> 3-Hydroxydesloratadine + D-glucuronate  (cytosol)
   Genes: 1154800.3.2078_56.peg

11. 3-Hydroxy N-Desethylamiodarone Glucuronide (3-Hydroxy_MDEA_Glc) (M15) beta-glucuronidase
   3-Hydroxy N-Desethylamiodarone Glucuronide (3-Hydroxy_MDEA_Glc) (M15) + H2O -> 3-Hydroxy N-Desethylamiodarone (3-Hydroxy_MDEA) (M8) + D-glucuronate  (cytosol)
   Genes: 1154800.3.2078_56.peg

12. 3-Hydroxymorphinan O-Glucuronide beta-glucuronidase
   3-Hydroxymorphinan O-Glucuronide + H2O -> 3-Hydroxymorphinan + D-glucuronate  (cytosol)
   Genes: 1154800.3.2078_56.peg

13. 4-Dehydroxytempol 1-O-Glucuronide beta-glucuronidase
   4-Dehydroxytempol 1-O-Glucuronide + H2O -> 4-Dehydroxytempol + D-glucuronate + H+  (cytosol)
   Genes: 1154800.3.2078_56.peg

14. 4-OH-midazolam-glucuronide beta-glucuronidase
   4-OH-midazolam-glucuronide + H2O -> 4-OH-midazolam + D-glucuronate  (cytosol)
   Genes: 1154800.3.2078_56.peg

15. 4-Hydroxydiclofenac Glucuronide beta-glucuronidase
   4-Hydroxydiclofenac Glucuronide + H2O -> 4-Hydroxydiclofenac + D-glucuronate + H+  (cytosol)
   Genes: 1154800.3.2078_56.peg

16. 4-Hydroxybenzyl Ketoprofen Glucuronide beta-glucuronidase
   4-Hydroxybenzyl Ketoprofen Glucuronide + H2O -> 4-Hydroxybenzyl Ketoprofen + D-glucuronate + H+  (cytosol)
   Genes: 1154800.3.2078_56.peg

17. 4-Hydroxy Levamisole Glucuronide beta-glucuronidase
   4-Hydroxy Levamisole Glucuronide + H2O -> 4-Hydroxy Levamisole (M1) + D-glucuronate  (cytosol)
   Genes: 1154800.3.2078_56.peg

18. 4-Hydroxymethamphetamine Glucuronide beta-glucuronidase
   4-Hydroxymethamphetamine Glucuronide + H2O -> 4-Hydroxymethamphetamine + D-glucuronate + H+  (cytosol)
   Genes: 1154800.3.2078_56.peg

19. 4-Hydroxypropranolol Glucuronide beta-glucuronidase
   4-Hydroxypropranolol Glucuronide + H2O -> 4-Hydroxypropanolol + D-glucuronate  (cytosol)
   Genes: 1154800.3.2078_56.peg

20. 4-Hydroxy Triazolam Glucuronide beta-glucuronidase
   4-Hydroxy Triazolam Glucuronide + H2O -> 4-Hydroxytriazolam + D-glucuronate  (cytosol)
   Genes: 1154800.3.2078_56.peg

21. 4-Hydroxyvoriconazole Glucuronide beta-glucuronidase
   4-Hydroxyvoriconazole Glucuronide + H2O -> 4-Hydroxyvoriconazole + D-glucuronate + H+  (cytosol)
   Genes: 1154800.3.2078_56.peg

22. 5-hydroxy-fluvastatin-glucuronide beta-glucuronidase
   5-hydroxy-fluvastatin-glucuronide + H2O -> 5-hydroxy-fluvastatin + D-glucuronate  (cytosol)
   Genes: 1154800.3.2078_56.peg

23. 5-Hydroxy-Sulfapyridine-O-Glucuronide beta-glucuronidase
   5-Hydroxy-Sulfapyridine-O-Glucuronide + H2O -> 5-Hydroxy-Sulfapyridine + D-glucuronate + H+  (cytosol)
   Genes: 1154800.3.2078_56.peg

24. 6-beta-OH-gliclazide-glucuronide beta-glucuronidase
   6-beta-OH-gliclazide-glucuronide + H2O -> 6-beta-OH-gliclazide + D-glucuronate  (cytosol)
   Genes: 1154800.3.2078_56.peg

25. 6-hydroxy-fluvastatin-glucuronide beta-glucuronidase
   6-hydroxy-fluvastatin-glucuronide + H2O -> 6-hydroxy-fluvastatin + D-glucuronate  (cytosol)
   Genes: 1154800.3.2078_56.peg

26. 7-beta-OH-gliclazide beta-glucuronidase
   7-beta-OH-gliclazide-glucuronide + H2O -> 7-beta-OH-gliclazide + D-glucuronate  (cytosol)
   Genes: 1154800.3.2078_56.peg

27. 7-hydroxy-Efavirenz Glucuronide beta-glucuronidase
   7-hydroxy-Efavirenz Glucuronide + H2O -> 7-hydroxy-Efavirenz + D-glucuronate + H+  (cytosol)
   Genes: 1154800.3.2078_56.peg

28. 8 14-Dihydroxyefavirenz Glucuronide beta-glucuronidase
   8,14-Dihydroxyefavirenz Glucuronide + H2O -> 8,14-Dihydroxyefavirenz + D-glucuronate + H+  (cytosol)
   Genes: 1154800.3.2078_56.peg

29. 8-hydroxy-Efavirenz Glucuronide beta-glucuronidase
   8-hydroxy-Efavirenz Glucuronide + H2O -> 8-hydroxy-Efavirenz + D-glucuronate + H+  (cytosol)
   Genes: 1154800.3.2078_56.peg

30. Acetaminophen glucuronide beta-glucuronidase
   Acetaminophen glucuronide + H2O -> acetaminophen/ paracetamol + D-glucuronate  (cytosol)
   Genes: 1154800.3.2078_56.peg

31. Acetaminophen Glucuronide beta-glucuronidase
   Acetaminophen Glucuronide + H2O -> acetaminophen/ paracetamol + D-glucuronate  (cytosol)
   Genes: 1154800.3.2078_56.peg

32. Acetyl 4-Aminobenzoylglycine Glucuronide beta-glucuronidase
   Acetyl 4-Aminobenzoylglycine Glucuronide + H2O -> Acetyl 4-Aminobenzoylglycine + D-glucuronate  (cytosol)
   Genes: 1154800.3.2078_56.peg

33. 4-Hydroxyalprazolam Glucuronide beta-glucuronidase
   4-Hydroxyalprazolam Glucuronide + H2O -> 4-Hydroxyalprazolam + D-glucuronate  (cytosol)
   Genes: 1154800.3.2078_56.peg

34. Alpha-Hydroxyalprazolam Glucuronide beta-glucuronidase
   Alpha-Hydroxyalprazolam Glucuronide + H2O -> Alpha-Hydroxyalprazolam + D-glucuronate  (cytosol)
   Genes: 1154800.3.2078_56.peg

35. Desmethylalfentanil Glucuronide (AM14 Glucuronide) beta-glucuronidase
   Desmethylalfentanil Glucuronide (AM14 Glucuronide) + H2O -> Desmethylalfentanil (AM14) + D-glucuronate + H+  (cytosol)
   Genes: 1154800.3.2078_56.peg

36. AM1c-glucuronide (cyclosporine) beta-glucuronidase
   AM1c-glucuronide (cyclosporine) + H2O -> AM1c (cyclosporine) + D-glucuronate  (cytosol)
   Genes: 1154800.3.2078_56.peg

37. N-(4-Hydroxyphenyl)Propanamide Glucuronide (AM5 Glucuronide) beta-glucuronidase
   N-(4-Hydroxyphenyl)Propanamide Glucuronide (AM5 Glucuronide) + H2O -> N-(4-Hydroxyphenyl)Propanamide (AM5) + D-glucuronate + H+  (cytosol)
   Genes: 1154800.3.2078_56.peg

38. Desmethylnoralfentanil Glucuronide (AM6 Glucuronide) beta-glucuronidase
   Desmethylnoralfentanil Glucuronide (AM6 Glucuronide) + H2O -> Desmethylnoralfentanil (AM6) + D-glucuronate + H+  (cytosol)
   Genes: 1154800.3.2078_56.peg

39. Carboxylamiodarone Glucuronide (M19) beta-glucuronidase
   Carboxylamiodarone Glucuronide (M19) + H2O -> Carboxylamiodarone (M12) + D-glucuronate + H+  (cytosol)
   Genes: 1154800.3.2078_56.peg

40. Amiodarone Glucuronide (M16) beta-glucuronidase
   Amiodarone Glucuronide (M16) + H2O -> Amiodarone + D-glucuronate + H+  (cytosol)
   Genes: 1154800.3.2078_56.peg

41. Amantadine M6 Glucuronide beta-glucuronidase
   Amantadine M6 Glucuronide + H2O -> Oxidation Product Of M3 M6 + D-glucuronate  (cytosol)
   Genes: 1154800.3.2078_56.peg

42. 4-Aminobenzoylglycine Glucuronide beta-glucuronidase
   4-Aminobenzoylglycine Glucuronide + H2O -> 4-Aminobenzoylglycine + D-glucuronate  (cytosol)
   Genes: 1154800.3.2078_56.peg

43. atorvastatin-acyl-glucuronide / G2 beta-glucuronidase
   atorvastatin-acyl-glucuronide / G2 -> atorvastatin-lactone + D-glucuronate  (cytosol)
   Genes: 1154800.3.2078_56.peg

44. atorvastatin-ether-glucuronide -G1 beta-glucuronidase
   atorvastatin-ether-glucuronide -G1 + 2 H2O -> atorvastatin-acid + 2 D-glucuronate  (cytosol)
   Genes: 1154800.3.2078_56.peg

45. atorvastatin-lactone-ether-glucuronide / G3 beta-glucuronidase
   atorvastatin-lactone-ether-glucuronide / G3 + H2O -> atorvastatin-lactone + D-glucuronate  (cytosol)
   Genes: 1154800.3.2078_56.peg

46. Bis-(P-Hydroxy-Phenyl)-Pyridyl-2-Methane Glucuronide beta-glucuronidase
   Bis-(P-Hydroxy-Phenyl)-Pyridyl-2-Methane Glucuronide + H2O -> (Bis-(P-Hydroxyphenyl)-Pyridyl-2-Methane + D-glucuronate + H+  (cytosol)
   Genes: 1154800.3.2078_56.peg

47. BILR M10 beta-glucuronidase
   BILR M10 + H2O -> BILR 355 + D-glucuronate + H+  (cytosol)
   Genes: 1154800.3.2078_56.peg

48. BILR M12 beta-glucuronidase
   BILR M12 + H2O -> BILR M7 + D-glucuronate + H+  (cytosol)
   Genes: 1154800.3.2078_56.peg

49. BILR M15 beta-glucuronidase
   BILR M15 + H2O -> BILR M14 + D-glucuronate + H+  (cytosol)
   Genes: 1154800.3.2078_56.peg

50. BILR M16 beta-glucuronidase
   BILR M16 + H2O -> BILR 355 + D-glucuronate + H+  (cytosol)
   Genes: 1154800.3.2078_56.peg

51. Bosentan Glucuronide beta-glucuronidase
   Bosentan Glucuronide + H2O -> Bosentan + D-glucuronate + H+  (cytosol)
   Genes: 1154800.3.2078_56.peg

52. Benzoic Acid Glucuronide beta-glucuronidase
   Benzoic Acid Glucuronide + H2O -> benzoate + D-glucuronate + H+  (cytosol)
   Genes: 1154800.3.2078_56.peg

53. S-carboxy ibuprofen beta-glucuronidase
   S-carboxy ibuprofen glucuronide + H2O -> S-carboxy ibuprofen + D-glucuronate + H+  (cytosol)
   Genes: 1154800.3.2078_56.peg

54. Carbamazepine Glucuronide beta-glucuronidase
   Carbamazepine Glucuronide + H2O -> Carbamazepine + D-glucuronate  (cytosol)
   Genes: 1154800.3.2078_56.peg

55. CD6168 Glucuronide beta-glucuronidase
   CD6168 Glucuronide + H2O -> CD6168 + D-glucuronate + 2 H+  (cytosol)
   Genes: 1154800.3.2078_56.peg

56. Chloramphenicol 3-Glucuronide beta-glucuronidase
   Chloramphenicol 3-Glucuronide + H2O -> Chloramphenicol + D-glucuronate  (cytosol)
   Genes: 1154800.3.2078_56.peg

57. Chloramphenicol Microbiota nitroreduction
   Chloramphenicol + H+ + NADPH <-> H2O + NADP+ + Nitrosochloramphenicol  (cytosol)
   Genes: 1154800.3.1422.peg

58. Carboxycelecoxib Glucuronide beta-glucuronidase
   Carboxycelecoxib Glucuronide + H2O -> Carboxycelecoxib + D-glucuronate + H+  (cytosol)
   Genes: 1154800.3.2078_56.peg

59. Celecoxib Glucuronide beta-glucuronidase
   Celecoxib Glucuronide + H2O -> Celecoxib + D-glucuronate  (cytosol)
   Genes: 1154800.3.2078_56.peg

60. Clopidogrel Acyl-Beta-D-Glucuronide beta-glucuronidase
   Clopidogrel Acyl-Beta-D-Glucuronide + H2O -> Clopidogrel Carboxylic Acid + D-glucuronate  (cytosol)
   Genes: 1154800.3.2078_56.peg

61. cerivastatin-M1-glucuronide beta-glucuronidase
   cerivastatin-M1-glucuronide + H2O -> cerivastatin-M1 + D-glucuronate  (cytosol)
   Genes: 1154800.3.2078_56.peg

62. cerivastatin-M23-glucuronide beta-glucuronidase
   cerivastatin-M23-glucuronide + H2O -> cerivastatin-M23 + D-glucuronate  (cytosol)
   Genes: 1154800.3.2078_56.peg

63. Clonazepam Microbiota nitroreduction
   Clonazepam + 3 H+ + 3 NADPH <-> 7-Aminoclonazepam + 2 H2O + 3 NADP+  (cytosol)
   Genes: 1154800.3.1422.peg

64. Deaminated Amiodarone Glucuronide (M14) beta-glucuronidase
   Deaminated Amiodarone Glucuronide (M14) + H2O -> Deaminated Amiodarone (M5) + D-glucuronate  (cytosol)
   Genes: 1154800.3.2078_56.peg

65. Diclofenac Acyl Glucuronide beta-glucuronidase
   Diclofenac Acyl Glucuronide + H2O -> Diclofenac + D-glucuronate + H+  (cytosol)
   Genes: 1154800.3.2078_56.peg

66. Di-N-Desethylamiodarone Glucuronide Conjugate (DDEA_Glc) beta-glucuronidase
   Di-N-Desethylamiodarone Glucuronide Conjugate (DDEA_Glc) + H2O -> Di-N-Desethylamiodarone (DDEA) + D-glucuronate  (cytosol)
   Genes: 1154800.3.2078_56.peg

67. Desmethylastemozole Glucuronide beta-glucuronidase
   Desmethylastemozole Glucuronide + H2O -> Desmethylastemizole + D-glucuronate  (cytosol)
   Genes: 1154800.3.2078_56.peg

68. Cytidine Deaminase (Gemcitabine)
   Gemcitabine + H2O + H+ -> 2,2-Difluorodeoxyuridine + Ammonium  (cytosol)
   Genes: 1154800.3.1854.peg

69. Digoxin 16-Glucuronide beta-glucuronidase
   Digoxin 16-Glucuronide + H2O -> Digoxin + D-glucuronate + H+  (cytosol)
   Genes: 1154800.3.2078_56.peg

70. Deleobuvir Glucuronide beta-glucuronidase
   Deleobuvir Glucuronide + H2O -> Deleobuvir + D-glucuronate + 2 H+  (cytosol)
   Genes: 1154800.3.2078_56.peg

71. Donepezil Metabolite M11 beta-glucuronidase
   Donepezil Metabolite M11 + H2O -> 6-O-Desmethyldonepezil + D-glucuronate  (cytosol)
   Genes: 1154800.3.2078_56.peg

72. Donepezil Metabolite M12 beta-glucuronidase
   Donepezil Metabolite M12 + H2O -> 5-O-Desmethyl Donepezil + D-glucuronate  (cytosol)
   Genes: 1154800.3.2078_56.peg

73. Donepezil Metabolite M13 beta-glucuronidase
   Donepezil Metabolite M13 + H2O -> Donepezil Metabolite M9 + D-glucuronate  (cytosol)
   Genes: 1154800.3.2078_56.peg

74. Donepezil Metabolite M14 beta-glucuronidase
   Donepezil Metabolite M14 + H2O -> Donepezil Metabolite M9 + D-glucuronate  (cytosol)
   Genes: 1154800.3.2078_56.peg

75. Etravarine Dihydroxylated Glucuronide beta-glucuronidase
   Etravarine Dihydroxylated Glucuronide + H2O -> Etravarine Dihydroxylated (M4, M5, M6) + D-glucuronate + H+  (cytosol)
   Genes: 1154800.3.2078_56.peg

76. Dihydroxyvoriconazole Glucuronide beta-glucuronidase
   Dihydroxyvoriconazole Glucuronide + H2O -> Dihydroxyvoriconazole + D-glucuronate + H+  (cytosol)
   Genes: 1154800.3.2078_56.peg

77. Dextrorphan O-Glucuronide beta-glucuronidase
   Dextrorphan O-Glucuronide + H2O -> Dextrorphan + D-glucuronate + H+  (cytosol)
   Genes: 1154800.3.2078_56.peg

78. Efavirenz Glucuronide beta-glucuronidase
   Efavirenz Glucuronide + H2O -> Efavirenz + D-glucuronate + H+  (cytosol)
   Genes: 1154800.3.2078_56.peg

79. Eltrombopag Glucuronide (M2) beta-glucuronidase
   Eltrombopag Glucuronide (M2) + H2O -> Eltrombopag + D-glucuronate + H+  (cytosol)
   Genes: 1154800.3.2078_56.peg

80. Eltrombopag M4 (Glucuronide Conjugate) beta-glucuronidase
   Eltrombopag M4 (Glucuronide Conjugate) + H2O -> D-glucuronate + H+ + Sb_Y (Intermediate Of M4)  (cytosol)
   Genes: 1154800.3.2078_56.peg

81. Estradiol-17-glucuronide beta-glucuronidase
   17beta-estradiol 3-glucosiduronic acid + H2O -> Estradiol c + D-glucuronate + H+  (cytosol)
   Genes: 1154800.3.2078_56.peg

82. Estriol-16-glucuronide beta-glucuronidase
   16-Glucuronide-estriol + H2O -> Estriol c + D-glucuronate + H+  (cytosol)
   Genes: 1154800.3.2078_56.peg

83. Estrone-3-glucuronide beta-glucuronidase
   estrone 3-glucosiduronic acid + H2O -> Estrone cytosol + D-glucuronate + H+  (cytosol)
   Genes: 1154800.3.2078_56.peg

84. Ezetimibe Glucuronide beta-glucuronidase
   Ezetimibe Glucuronide + H2O -> Ezetimibe + D-glucuronate  (cytosol)
   Genes: 1154800.3.2078_56.peg

85. fluvstatin-glucuronide beta-glucuronidase
   fluvstatin-glucuronide + H2O -> fluvastatin + D-glucuronate  (cytosol)
   Genes: 1154800.3.2078_56.peg

86. des-isopropyl-dihydro-fluvastatin-tetranor-glucuronide beta-glucuronidase
   des-isopropyl-dihydro-fluvastatin-tetranor-glucuronide + H2O -> des-isopropyl-dihydro-fluvastatin-tetranor + D-glucuronate  (cytosol)
   Genes: 1154800.3.2078_56.peg

87. Galantamine Glucuronide beta-glucuronidase
   Galantamine Glucuronide + H2O -> D-glucuronate + Galantamine  (cytosol)
   Genes: 1154800.3.2078_56.peg

88. Gemfibrozil 1-O-Beta-Glucuronide beta-glucuronidase
   Gemfibrozil 1-O-Beta-Glucuronide + H2O -> D-glucuronate + Gemfibrozil + H+  (cytosol)
   Genes: 1154800.3.2078_56.peg

89. M3 Glucuronide beta-glucuronidase
   M3 Glucuronide + H2O -> D-glucuronate + Gemfibrozil M3 (Benzoic Acid Metabolite) + H+  (cytosol)
   Genes: 1154800.3.2078_56.peg

90. M2 Glucuronide beta-glucuronidase
   M2 Glucuronide + H2O -> D-glucuronate + Gemfibrozil M2 (Benzyl Alcohol Metabolite) + H+  (cytosol)
   Genes: 1154800.3.2078_56.peg

91. M1 Glucuronide beta-glucuronidase
   M1 Glucuronide + H2O -> D-glucuronate + Gemfibrozil M1 (4-Ring Hydroxylated Metabolite) + H+  (cytosol)
   Genes: 1154800.3.2078_56.peg

92. glucuronide-thiomethyl-acetaminophen conjugate beta-glucuronidase
   glucuronide-thiomethyl-acetaminophen conjugate + H2O -> D-glucuronate + thiomethyl-conjugate-acetaminophen  (cytosol)
   Genes: 1154800.3.2078_56.peg

93. Hesperetin 3 7-Diglucuronide beta-glucuronidase
   H2O + Hesperetin 3,7-Diglucuronide -> D-glucuronate + Hesperetin 7-O-Glucuronide (Aglycone Of Hesperidin)  (cytosol)
   Genes: 1154800.3.2078_56.peg

94. Hesperetin 7-O-Glucuronide (Aglycone Of Hesperidin) beta-glucuronidase
   H2O + Hesperetin 7-O-Glucuronide (Aglycone Of Hesperidin) -> D-glucuronate + Hesperetin  (cytosol)
   Genes: 1154800.3.2078_56.peg

95. Hesperetin 3 7-Diglucuronide beta-glucuronidase
   H2O + Hesperetin 3,7-Diglucuronide -> D-glucuronate + Hesperetin 3-O-Glucuronide (Aglycone Of Hesperidin)  (cytosol)
   Genes: 1154800.3.2078_56.peg

96. Hesperetin 3-O-Glucuronide (Aglycone Of Hesperidin) beta-glucuronidase
   H2O + Hesperetin 3-O-Glucuronide (Aglycone Of Hesperidin) -> D-glucuronate + Hesperetin  (cytosol)
   Genes: 1154800.3.2078_56.peg

97. Hesperetin 3-O-Glucuronide 7-Sulfate beta-glucuronidase
   H2O + Hesperetin 3-O-Glucuronide 7-Sulfate -> D-glucuronate + H+ + Hesperetin 7-O-Sulfate  (cytosol)
   Genes: 1154800.3.2078_56.peg

98. Hesperetin 7-O-Glucuronide 3-Sulfate beta-glucuronidase
   H2O + Hesperetin 7-O-Glucuronide 3-Sulfate -> D-glucuronate + H+ + Hesperetin 3-O-Sulfate  (cytosol)
   Genes: 1154800.3.2078_56.peg

99. ibuprofen acyl glucuronide beta-glucuronidase
   H2O + ibuprofen acyl glucuronide -> D-glucuronate + H+ + ibuprofen-S  (cytosol)
   Genes: 1154800.3.2078_56.peg

100. Indomethacin Glucuronide beta-glucuronidase
   H2O + Indomethacin Glucuronide -> D-glucuronate + H+ + Indomethacin  (cytosol)
   Genes: 1154800.3.2078_56.peg

101. Indanyl Glucuronide M1 beta-glucuronidase
   H2O + Indanyl Glucuronide M1 -> D-glucuronate + H+ + Indinavir  (cytosol)
   Genes: 1154800.3.2078_56.peg

102. Isosorbide 5-Mononitrate 2-Beta-D-Glucuronide beta-glucuronidase
   H2O + Isosorbide 5-Mononitrate 2-Beta-D-Glucuronide -> D-glucuronate + Isosorbide 5-Mononitrate  (cytosol)
   Genes: 1154800.3.2078_56.peg

103. Ketoprofen Glucuronide beta-glucuronidase
   H2O + Ketoprofen Glucuronide -> D-glucuronate + H+ + Ketoprofen (2-(3-Benzoylphenyl)Propionic Acid)  (cytosol)
   Genes: 1154800.3.2078_56.peg

104. Losartan-N1-glucuronide beta-glucuronidase
   H2O + Losartan-N1-glucuronide -> D-glucuronate + H+ + Losartan  (cytosol)
   Genes: 1154800.3.2078_56.peg

105. Losartan-M4 (glucuronide derivative) beta-glucuronidase
   H2O + Losartan-M4 (glucuronide derivative) -> D-glucuronate + H+ + Losartan-E3174/ losartan-M6  (cytosol)
   Genes: 1154800.3.2078_56.peg

106. Losartan-N2-glucuronide / Losartan-M7 beta-glucuronidase
   H2O + Losartan-N2-glucuronide / Losartan-M7 -> D-glucuronate + H+ + Losartan  (cytosol)
   Genes: 1154800.3.2078_56.peg

107. Midazolam-glucuronide beta-glucuronidase
   H2O + Midazolam-Glucuronide -> D-glucuronate + H+ + Midazolam  (cytosol)
   Genes: 1154800.3.2078_56.peg

108. Midazolam Glucuronide beta-glucuronidase
   H2O + Midazolam Glucuronide -> D-glucuronate + Midazolam  (cytosol)
   Genes: 1154800.3.2078_56.peg

109. Misonidazole Glucuronide beta-glucuronidase
   H2O + Misonidazole Glucuronide -> D-glucuronate + Misonidazole  (cytosol)
   Genes: 1154800.3.2078_56.peg

110. Morphine 3-Glucuronide beta-glucuronidase
   H2O + Morphine 3-Glucuronide -> D-glucuronate + H+ + Morphine  (cytosol)
   Genes: 1154800.3.2078_56.peg

111. Morphine 6-Glucuronide beta-glucuronidase
   H2O + Morphine 6-Glucuronide -> D-glucuronate + H+ + Morphine  (cytosol)
   Genes: 1154800.3.2078_56.peg

112. Metronidazole Beta-D-Glucuronide beta-glucuronidase
   H2O + Metronidazole Beta-D-Glucuronide -> D-glucuronate + Metronidazole  (cytosol)
   Genes: 1154800.3.2078_56.peg

113. Nisoldipine (M5) Glucuronide beta-glucuronidase
   H2O + Nisoldipine (M5) Glucuronide -> D-glucuronate + H+ + Nisoldipine (M5)  (cytosol)
   Genes: 1154800.3.2078_56.peg

114. Norverapamil Glucuronide beta-glucuronidase
   H2O + H+ + Norverapamil Glucuronide -> D-glucuronate + Norverapamil  (cytosol)
   Genes: 1154800.3.2078_56.peg

115. Nitrazepam Microbiota nitroreduction
   3 H+ + 3 NADPH + Nitrazepam, Benzalin, Neozepam <-> 7-Amino Nitrozepam + 2 H2O + 3 NADP+  (cytosol)
   Genes: 1154800.3.1422.peg

116. N-Hydroxylated Phenacetin Glucuronide beta-glucuronidase
   N-Hydroxylated Phenacetin Glucuronide + H2O -> N-Hydroxylated Phenacetin + D-glucuronate  (cytosol)
   Genes: 1154800.3.2078_56.peg

117. O-Desmethylepigalantamine Glucuronide beta-glucuronidase
   H2O + O-Desmethylepigalantamine Glucuronide -> D-glucuronate + O-Desmethylepigalantamine  (cytosol)
   Genes: 1154800.3.2078_56.peg

118. O-Desmethylgalantamine Glucuronide beta-glucuronidase
   H2O + O-Desmethylgalantamine Glucuronide -> D-glucuronate + O-Desmethylgalantamine  (cytosol)
   Genes: 1154800.3.2078_56.peg

119. Etravarine Monohydroxylated Glucuronide (M7) beta-glucuronidase
   H2O + Etravarine Monohydroxylated Glucuronide (M7) -> D-glucuronate + H+ + Etravarine Monohydroxylated (M1, M2, M3)  (cytosol)
   Genes: 1154800.3.2078_56.peg

120. Phenobarbital O-Glucuronide beta-glucuronidase
   H2O + Phenobarbital O-Glucuronide -> D-glucuronate + P-Hydroxyphenobarbital  (cytosol)
   Genes: 1154800.3.2078_56.peg

121. 3-(3-Hydroxyphenyl)Propionate Glucuronide beta-glucuronidase
   H2O + 3-(3-Hydroxyphenyl)Propionate Glucuronide -> D-glucuronate + p-hydroxyphenylpropionic acid  (cytosol)
   Genes: 1154800.3.2078_56.peg

122. Phenacetin Glucuronide beta-glucuronidase
   H2O + Phenacetin Glucuronide -> N-Hydroxylated Phenacetin + D-glucuronate  (cytosol)
   Genes: 1154800.3.2078_56.peg

123. Probenecid Acyl Beta-D-Glucuronide beta-glucuronidase
   H2O + Probenecid Acyl Beta-D-Glucuronide -> D-glucuronate + H+ + Probenecid  (cytosol)
   Genes: 1154800.3.2078_56.peg

124. Prontosil Glucuronide beta-glucuronidase
   H2O + Prontosil Glucuronide -> D-glucuronate + Prontosil  (cytosol)
   Genes: 1154800.3.2078_56.peg

125. Propranolol Glucuronide beta-glucuronidase
   H2O + Propranolol Glucuronide -> D-glucuronate + Propranolol  (cytosol)
   Genes: 1154800.3.2078_56.peg

126. Paroxetine Mii Glucuronide beta-glucuronidase
   H2O + Paroxetine Mii Glucuronide -> D-glucuronate + H+ + Paroxetine Mii  (cytosol)
   Genes: 1154800.3.2078_56.peg

127. Paroxetine Mi Glucuronide beta-glucuronidase
   H2O + Paroxetine Mi Glucuronide -> D-glucuronate + H+ + Paroxetine Mi  (cytosol)
   Genes: 1154800.3.2078_56.peg

128. pitavastatin-glucuronide beta-glucuronidase
   2 H2O + pitavastatin-glucuronide -> 2 D-glucuronate + 2 H+ + pitavastatin  (cytosol)
   Genes: 1154800.3.2078_56.peg

129. pravastatin glucuronide beta-glucuronidase
   H2O + pravastatin glucuronide -> D-glucuronate + pravastatin  (cytosol)
   Genes: 1154800.3.2078_56.peg

130. Lactam N-Glucuronide Of R406 beta-glucuronidase
   H2O + Lactam N-Glucuronide Of R406 -> D-glucuronate + H+ + R406  (cytosol)
   Genes: 1154800.3.2078_56.peg

131. Glucuronide R529 beta-glucuronidase
   H2O + Glucuronide R529 -> D-glucuronate + H+ + R529  (cytosol)
   Genes: 1154800.3.2078_56.peg

132. Regorafenib-glucuronide beta-glucuronidase
   H2O + regorafenib-N-ß-glucuronide -> D-glucuronate + H+ + Regorafenib  (cytosol)
   Genes: 1154800.3.2078_56.peg

133. Repaglinide Acyl-Beta-D-Glucuronide beta-glucuronidase
   H2O + Repaglinide Acyl-Beta-D-Glucuronide -> D-glucuronate + H+ + Repaglinide  (cytosol)
   Genes: 1154800.3.2078_56.peg

134. SKF 104557 Carbamyl Glucuronide beta-glucuronidase
   H2O + SKF 104557 Carbamyl Glucuronide -> CO2 + D-glucuronate + H+ + SKF 104557 (N-Despropyl Ropinirole)  (cytosol)
   Genes: 1154800.3.2078_56.peg

135. SKF 96990 Glucuronide beta-glucuronidase
   H2O + SKF 96990 Glucuronide -> D-glucuronate + SKF 96990  (cytosol)
   Genes: 1154800.3.2078_56.peg

136. SKF 89124 Glucuronide beta-glucuronidase
   H2O + SKF 89124 Glucuronide -> D-glucuronate + Hydroxy Ropinirole  (cytosol)
   Genes: 1154800.3.2078_56.peg

137. rosuvastatin-glucuronide beta-glucuronidase
   2 H2O + rosuvastatin-glucuronide -> 2 D-glucuronate + 2 H+ + rosuvastatin  (cytosol)
   Genes: 1154800.3.2078_56.peg

138. R-6-Hydroxywarfarin Glucuronate beta-glucuronidase
   R-6-Hydroxywarfarin Glucuronate + H2O -> R-6-Hydroxywarfarin + D-glucuronate + 2 H+  (cytosol)
   Genes: 1154800.3.2078_56.peg

139. R-7-Hydroxy Warfarin Glucuronate beta-glucuronidase
   R-7-Hydroxy Warfarin Glucuronate + H2O -> R-7-Hydroxywarfarin + D-glucuronate + 2 H+  (cytosol)
   Genes: 1154800.3.2078_56.peg

140. R-8-Hydroxywarfarin Glucuronate beta-glucuronidase
   R-8-Hydroxywarfarin Glucuronate + H2O -> R-8-Hydroxywarfarin + D-glucuronate + 2 H+  (cytosol)
   Genes: 1154800.3.2078_56.peg

141. SCH 488128 beta-glucuronidase
   H2O + SCH 488128 -> Ezetimibe + D-glucuronate  (cytosol)
   Genes: 1154800.3.2078_56.peg

142. SCH 57871 Glucuronide beta-glucuronidase
   H2O + SCH 57871 Glucuronide -> D-glucuronate + SCH 57871  (cytosol)
   Genes: 1154800.3.2078_56.peg

143. Nw 1689 Acyl Glucuronide beta-glucuronidase
   H2O + Nw 1689 Acyl Glucuronide -> D-glucuronate + H+ + Nw 1689 (N-Dealkylated Safinamide)  (cytosol)
   Genes: 1154800.3.2078_56.peg

144. Sulfathiazole Glucuronide beta-glucuronidase
   H2O + Sulfathiazole Glucuronide -> D-glucuronate + Sulfathiazole  (cytosol)
   Genes: 1154800.3.2078_56.peg

145. simvastatin-acyl-glucuronide beta-glucuronidase
   H2O + simvastatin-acyl-glucuronide -> D-glucuronate + H+ + simvastatin dihydroxy acid form  (cytosol)
   Genes: 1154800.3.2078_56.peg

146. 2-Sulfamoylacetylphenol Glucuronide beta-glucuronidase
   H2O + 2-Sulfamoylacetylphenol Glucuronide -> D-glucuronate + H+ + 2-Sulfamoylacetylphenol  (cytosol)
   Genes: 1154800.3.2078_56.peg

147. SN38 glucuronide beta-glucuronidase
   H2O + SN38 glucuronide -> D-glucuronate + H+ + SN-38  (cytosol)
   Genes: 1154800.3.2078_56.peg

148. Sulfinpyrazone Glucuronide beta-glucuronidase
   H2O + Sulfinpyrazone Glucuronide -> D-glucuronate + Sulfinpyrazone  (cytosol)
   Genes: 1154800.3.2078_56.peg

149. Sulfinpyrazone Sulfone Glucuronide beta-glucuronidase
   H2O + Sulfinpyrazone Sulfone Glucuronide -> D-glucuronate + Sulfinpyrazone Sulfone  (cytosol)
   Genes: 1154800.3.2078_56.peg

150. Sitagliptin M3 (Ether Glucuronide Conjugate Of A Hydroxylated Derivative) beta-glucuronidase
   H2O + Sitagliptin M3 (Ether Glucuronide Conjugate Of A Hydroxylated Derivative) -> D-glucuronate + Sitagliptin  (cytosol)
   Genes: 1154800.3.2078_56.peg

151. Sitagliptin M4 (N-Carbomyl Glucuronide Conjugate) beta-glucuronidase
   H2O + H+ + Sitagliptin M4 (N-Carbomyl Glucuronide Conjugate) -> CO2 + D-glucuronate + Sitagliptin  (cytosol)
   Genes: 1154800.3.2078_56.peg

152. S-4-Hydroxywarfarin Glucuronate beta-glucuronidase
   S-4-Hydroxywarfarin Glucuronate + H2O -> S-4-Hydroxywarfarin + D-glucuronate + 2 H+  (cytosol)
   Genes: 1154800.3.2078_56.peg

153. S-6-Hydroxywarfarin Glucuronate beta-glucuronidase
   S-6-Hydroxywarfarin Glucuronate + H2O -> S-6-Hydroxywarfarin + D-glucuronate + 2 H+  (cytosol)
   Genes: 1154800.3.2078_56.peg

154. N-(2-Methyl-3-Chlorophenyl)-Anthranilic Acid beta-glucuronidase
   H2O + N-(2-Methyl-3-Chlorophenyl)-Anthranilic Acid -> D-glucuronate + H+ + Tolfenamic Acid  (cytosol)
   Genes: 1154800.3.2078_56.peg

155. Troglitazone Glucuronide beta-glucuronidase
   H2O + Troglitazone Glucuronide -> D-glucuronate + Troglitazone  (cytosol)
   Genes: 1154800.3.2078_56.peg

156. N-(2-Hydroxymethyl-3-Chlorophenyl)-Anthranilic Acid beta-glucuronidase
   H2O + N-(2-Hydroxymethyl-3-Chlorophenyl)-Anthranilic Acid -> D-glucuronate + H+ + Tolfenamic Acid 2  (cytosol)
   Genes: 1154800.3.2078_56.peg

157. N-(2-Hydroxymethyl-3-Chloro-4-Hydroxyphenyl)-Anthranilic Acid beta-glucuronidase
   H2O + N-(2-Hydroxymethyl-3-Chloro-4-Hydroxyphenyl)-Anthranilic Acid -> D-glucuronate + H+ + Tolfenamic Acid 2A  (cytosol)
   Genes: 1154800.3.2078_56.peg

158. N-(2-Formyl-3-Chlorophenyl) Anthranilic Acid beta-glucuronidase
   H2O + N-(2-Formyl-3-Chlorophenyl) Anthranilic Acid -> D-glucuronate + H+ + Tolfenamic Acid 3  (cytosol)
   Genes: 1154800.3.2078_56.peg

159. Tolfenamic Acid M4A beta-glucuronidase
   H2O + Tolfenamic Acid M4A -> D-glucuronate + H+ + Tolfenamic Acid 1A  (cytosol)
   Genes: 1154800.3.2078_56.peg

160. N-(2-Methyl-3- Chloro-4-Hydroxyphenyl)-Anthranilic Acid beta-glucuronidase
   H2O + N-(2-Methyl-3- Chloro-4-Hydroxyphenyl)-Anthranilic Acid -> D-glucuronate + H+ + Tolfenamic Acid 1A  (cytosol)
   Genes: 1154800.3.2078_56.peg

161. Tolfenamic Acid M5A beta-glucuronidase
   H2O + Tolfenamic Acid M5A -> D-glucuronate + Tolfenamic Acid 1B  (cytosol)
   Genes: 1154800.3.2078_56.peg

162. Tolfenamic Acid M5B beta-glucuronidase
   H2O + Tolfenamic Acid M5B -> D-glucuronate + N-(2-Methyl-3-Chloro-5-Hydroxyphenyl)-Anthranilic Acid  (cytosol)
   Genes: 1154800.3.2078_56.peg

163. N-(2-Methyl-3-Chloro-5-Hydroxyphenyl)-Anthranilic Acid beta-glucuronidase
   H2O + N-(2-Methyl-3-Chloro-5-Hydroxyphenyl)-Anthranilic Acid -> D-glucuronate + H+ + Tolfenamic Acid 1B  (cytosol)
   Genes: 1154800.3.2078_56.peg

164. N-(2-Carboxy-3-Chlorophenyl)-Anthranilic Acid beta-glucuronidase
   H2O + N-(2-Carboxy-3-Chlorophenyl)-Anthranilic Acid -> D-glucuronate + H+ + Tolfenamic Acid 4  (cytosol)
   Genes: 1154800.3.2078_56.peg

165. N-(2-Methyl-3-Chloro-4-Metoxyphenyl)-Anthranilic Acid beta-glucuronidase
   H2O + N-(2-Methyl-3-Chloro-4-Metoxyphenyl)-Anthranilic Acid -> D-glucuronate + H+ + Tolfenamic Acid 1X  (cytosol)
   Genes: 1154800.3.2078_56.peg

166. Telmisartan Glucuronide beta-glucuronidase
   H2O + Telmisartan Glucuronide -> D-glucuronate + H+ + Telmisartan  (cytosol)
   Genes: 1154800.3.2078_56.peg

167. Tolcapone N-Acetyl Amino Glucuronide beta-glucuronidase
   H2O + Tolcapone N-Acetyl Amino Glucuronide -> D-glucuronate + Tolcapone N-Acetyl Amino Metabolite  (cytosol)
   Genes: 1154800.3.2078_56.peg

168. Tolcapone Amine Glucuronide beta-glucuronidase
   H2O + Tolcapone Amine Glucuronide -> D-glucuronate + Tolcapone Amine Derivative  (cytosol)
   Genes: 1154800.3.2078_56.peg

169. Tolcapone 3-Beta-D-Glucuronide beta-glucuronidase
   H2O + Tolcapone 3-Beta-D-Glucuronide -> D-glucuronate + Tolcapone  (cytosol)
   Genes: 1154800.3.2078_56.peg

170. Tempol 1-O-Glucuronide And 4-O-Glucoside beta-glucuronidase
   H2O + Tempol 1-O-Glucuronide And 4-O-Glucoside -> D-glucuronate + H+ + Tempol 4-O-Glucoside  (cytosol)
   Genes: 1154800.3.2078_56.peg

171. Tempol 4-O-Glucuronide beta-glucuronidase
   H2O + Tempol 4-O-Glucuronide -> D-glucuronate + H+ + Tempol Hydroxylamine  (cytosol)
   Genes: 1154800.3.2078_56.peg

172. thiomethyl-sulphoxide-acetaminophen-glucuronide beta-glucuronidase
   H2O + thiomethyl-sulphoxide-acetaminophen-glucuronide -> D-glucuronate + thiomethyl-sulphoxide-conjugate-acetaminophen  (cytosol)
   Genes: 1154800.3.2078_56.peg

173. Eltrombopag M3 (Glucuronide Conjugate) beta-glucuronidase
   2 S-Adenosyl-L-homocysteine + Eltrombopag M3 (Glucuronide Conjugate) + 4 H+ + 2 NADH -> 2 S-Adenosyl-L-methionine + D-glucuronate + 2 NAD+ + Sb-611855 (Intermediate Of M3)  (cytosol)
   Genes: 1154800.3.2078_56.peg

174. glucuronide-conjugate of 3-methoxy-acetaminophen beta-glucuronidase
   S-Adenosyl-L-methionine + glucuronide-conjugate of 3-methoxy-acetaminophen + H2O -> 3-methoxy-acetaminophen + S-Adenosyl-L-homocysteine + D-glucuronate + H+  (cytosol)
   Genes: 1154800.3.2078_56.peg